907.0 (lanl/friendlyNets): One carbon pool by folate
Organism: Megasphaera elsdenii
9 reactions and 7 genes.
The model file names no subsystems; reactions are grouped by the subsystem or pathway that their identifiers have in BiGG, VMH, KEGG or MetaCyc, so a group may be only a fragment of its pathway.

1. 5-methyltetrahydrofolate:NADP+ oxidoreductase (rxn00910_c0), EC 1.5.1.20
   5-Methyltetrahydrofolate + NADP ⇌ 5-10-Methylenetetrahydrofolate + NADPH + H+  (cytosol)
   Genes: WP_027895491.1

2. 5,10-methylenetetrahydrofolate:NADP+ oxidoreductase (rxn00907_c0), EC 1.5.1.5
   NADP + 5-10-Methylenetetrahydrofolate ⇌ 5-10-Methenyltetrahydrofolate + NADPH  (cytosol)
   Genes: WP_027894905.1

3. 5,10-Methenyltetrahydrofolate 5-hydrolase(decyclizing) (rxn01211_c0), EC 3.5.4.9
   H2O + 5-10-Methenyltetrahydrofolate ⇌ H+ + 10-Formyltetrahydrofolate  (cytosol)
   Genes: WP_027894905.1

4. 5-Formiminotetrahydrofolate ammonia-lyase (cyclizing) (rxn01654_c0), EC 4.3.1.4
   NH3 + 5-10-Methenyltetrahydrofolate → 5-Formiminotetrahydrofolate + 2 H+  (cytosol)
   Genes: WP_036220731.1

5. rxn03005 (rxn03005_c0), EC 2.1.2.2
   N-Formyl-GAR + 2 H+ + Tetrahydrofolate ⇌ GAR + H2O + 5-10-Methenyltetrahydrofolate  (cytosol)
   Genes: WP_027895185.1

6. 5-Formyltetrahydrofolate cyclo-ligase (ADP-forming) (rxn01653_c0), EC 6.3.3.2
   5-Formyltetrahydrofolate + ATP → ADP + Phosphate + 5-10-Methenyltetrahydrofolate  (cytosol)
   Genes: WP_027895555.1

7. Formate:tetrahydrofolate ligase (ADP-forming) (rxn00690_c0), EC 6.3.4.3
   Tetrahydrofolate + ATP + Formate → ADP + Phosphate + 10-Formyltetrahydrofolate  (cytosol)
   Genes: WP_014016782.1

8. 5,6,7,8-Tetrahydrofolate:NADP+ oxidoreductase (rxn00686_c0), EC 1.5.1.3
   NADP + Tetrahydrofolate ⇌ NADPH + H+ + Dihydrofolate  (cytosol)
   Genes: WP_027894838.1

9. Dihydrofolate:NADP+ oxidoreductase (rxn01602_c0), EC 1.5.1.3
   Dihydrofolate + NADP ⇌ Folate + NADPH + H+  (cytosol)
   Genes: WP_027894838.1